Glycerophospholipid metabolism in an organism or community that the file does not name
Subsystem of E. coli iJR904 (bioasp/meneco-pp), a genome-scale metabolic model of an organism or community that the file does not name. It holds 149 reactions.
The model file names no subsystems; reactions are grouped by the subsystem or pathway that their identifiers have in BiGG, VMH, KEGG or MetaCyc, so a group may be only a fragment of its pathway.

1. 1-octadec-7-enoyl-sn-glycerol 3-phosphate O-acyltransferase (n-C18:1) (AGPAT181), EC 2.3.1.51
   1-octadec-11-enoyl-sn-glycerol 3-phosphate + Cis-octadec-11-enoyl-[acyl-carrier protein] (n-C18:1) → 1,2-dioctadec-11-enoyl-sn-glycerol 3-phosphate + ACP  (cytosol)

2. CDP-diacylglycerol synthetase (n-C18:1) (DASYN181), EC 2.7.7.41
   CTP C9H12N3O14P3 + H+ + 1,2-dioctadec-11-enoyl-sn-glycerol 3-phosphate → CDP-1,2-dioctadec-11-enoylglycerol + Diphosphate  (cytosol)

3. CDP-Diacylglycerol pyrophostatase (n-C18:1) (CDAPPA181), EC 3.6.1.26
   CDP-1,2-dioctadec-11-enoylglycerol + H2O → 1,2-dioctadec-11-enoyl-sn-glycerol 3-phosphate + 2 H+ + CMP C9H12N3O8P  (cytosol)

4. Phosphatidylglycerol synthase (n-C18:1) (PGSA181), EC 2.7.8.5
   CDP-1,2-dioctadec-11-enoylglycerol + Glycerol 3-phosphate → H+ + CMP C9H12N3O8P + Phosphatidylglycerophosphate (dioctadec-11-enoyl, n-C18:1)  (cytosol)

5. Apolipoprotein N-acyltransferase (phosphatidylethanolamine, periplasm) (ALPATE160pp)
   Applipoprotein + Phosphatidylethanolamine (dihexadecanoyl, n-C16:0) → 2-Acyl-sn-glycero-3-phosphoethanolamine (n-C16:0) + Lipoprotein  (periplasm)

6. CDP-Diacylglycerol pyrophostatase (n-C14:1) (CDAPPA141), EC 3.6.1.26
   CDP-1,2-ditetradec-7-enoylglycerol + H2O → 2 H+ + 1,2-ditetradec-7-enoyl-sn-glycerol 3-phosphate + CMP C9H12N3O8P  (cytosol)

7. Phosphatidate phosphatase (n-C14:1) (PAPA141)
   H2O + 1,2-ditetradec-7-enoyl-sn-glycerol 3-phosphate → 1,2-Diacyl-sn-glycerol (ditetradec-7-enoyl, n-C14:1) + Phosphate  (cytosol)

8. Diacylglycerol kinase (n-C14:1) (DAGK141)
   1,2-Diacyl-sn-glycerol (ditetradec-7-enoyl, n-C14:1) + ATP C10H12N5O13P3 → ADP C10H12N5O10P2 + H+ + 1,2-ditetradec-7-enoyl-sn-glycerol 3-phosphate  (cytosol)

9. CDP-Diacylglycerol pyrophostatase (n-C16:0) (CDAPPA160), EC 3.6.1.26
   CDP-1,2-dihexadecanoylglycerol + H2O → 2 H+ + CMP C9H12N3O8P + 1,2-dihexadecanoyl-sn-glycerol 3-phosphate  (cytosol)

10. Phosphatidate phosphatase (n-C16:0) (PAPA160), EC 3.1.3.4
   H2O + 1,2-dihexadecanoyl-sn-glycerol 3-phosphate → Phosphate + 1,2-Diacyl-sn-glycerol (dihexadecanoyl, n-C16:0)  (cytosol)

11. Diacylglycerol kinase (n-C16:0) (DAGK160), EC 2.7.1.107
   1,2-Diacyl-sn-glycerol (dihexadecanoyl, n-C16:0) + ATP C10H12N5O13P3 → ADP C10H12N5O10P2 + H+ + 1,2-dihexadecanoyl-sn-glycerol 3-phosphate  (cytosol)

12. CDP-Diacylglycerol pyrophostatase (n-C18:0) (CDAPPA180), EC 3.6.1.26
   CDP-1,2-dioctadecanoylglycerol + H2O → 2 H+ + CMP C9H12N3O8P + 1,2-dioctadecanoyl-sn-glycerol 3-phosphate  (cytosol)

13. Phosphatidate phosphatase (n-C18:0) (PAPA180)
   H2O + 1,2-dioctadecanoyl-sn-glycerol 3-phosphate → Phosphate + 1,2-Diacyl-sn-glycerol (dioctadecanoyl, n-C18:0)  (cytosol)

14. Diacylglycerol kinase (n-C18:0) (DAGK180)
   1,2-Diacyl-sn-glycerol (dioctadecanoyl, n-C18:0) + ATP C10H12N5O13P3 → ADP C10H12N5O10P2 + H+ + 1,2-dioctadecanoyl-sn-glycerol 3-phosphate  (cytosol)

15. Glycerophosphodiester phosphodiesterase (Glycerophosphocholine) (GPDDA1), EC 3.1.4.2, 3.1.4.46
   Sn-Glycero-3-phosphocholine + H2O → Choline C5H14NO + H+ + Glycerol 3-phosphate  (cytosol)

16. Glycerol-3-phosphate acyltransferase (C12:0) (G3PAT120), EC 2.3.1.15
   Dodecanoyl-ACP (n-C12:0ACP) + Glycerol 3-phosphate → ACP + 1-dodecanoyl-sn-glycerol 3-phosphate  (cytosol)

17. Glycerol-3-phosphate acyltransferase (C14:1) (G3PAT141), EC 2.3.1.15
   Glycerol 3-phosphate + Cis-tetradec-7-enoyl-[acyl-carrier protein] (n-C14:1) → ACP + 1-tetradec-7-enoyl-sn-glycerol 3-phosphate  (cytosol)

18. 1-tetradec-7-enoyl-sn-glycerol 3-phosphate O-acyltransferase (n-C14:1) (AGPAT141), EC 2.3.1.51
   1-tetradec-7-enoyl-sn-glycerol 3-phosphate + Cis-tetradec-7-enoyl-[acyl-carrier protein] (n-C14:1) → 1,2-ditetradec-7-enoyl-sn-glycerol 3-phosphate + ACP  (cytosol)

19. Glycerol-3-phosphate acyltransferase (C16:0) (G3PAT160), EC 2.3.1.15
   Glycerol 3-phosphate + Palmitoyl-ACP (n-C16:0ACP) → ACP + 1-hexadecanoyl-sn-glycerol 3-phosphate  (cytosol)

20. 1-hexadecanoyl-sn-glycerol 3-phosphate O-acyltransferase (n-C16:0) (AGPAT160), EC 2.3.1.51
   1-hexadecanoyl-sn-glycerol 3-phosphate + Palmitoyl-ACP (n-C16:0ACP) → ACP + 1,2-dihexadecanoyl-sn-glycerol 3-phosphate  (cytosol)

21. Glycerol-3-phosphate acyltransferase (C16:1) (G3PAT161), EC 2.3.1.15
   Glycerol 3-phosphate + Cis-hexadec-9-enoyl-[acyl-carrier protein] (n-C16:1) → 1-hexadec-9-enoyl-sn-glycerol 3-phosphate + ACP  (cytosol)

22. 1-hexadec-7-enoyl-sn-glycerol 3-phosphate O-acyltransferase (n-C16:1) (AGPAT161), EC 2.3.1.51
   1-hexadec-9-enoyl-sn-glycerol 3-phosphate + Cis-hexadec-9-enoyl-[acyl-carrier protein] (n-C16:1) → ACP + 1,2-dihexadec-9-enoyl-sn-glycerol 3-phosphate  (cytosol)

23. CDP-diacylglycerol synthetase (n-C16:1) (DASYN161), EC 2.7.7.41
   CTP C9H12N3O14P3 + H+ + 1,2-dihexadec-9-enoyl-sn-glycerol 3-phosphate → CDP-1,2-dihexadec-9-enoylglycerol + Diphosphate  (cytosol)

24. CDP-Diacylglycerol pyrophostatase (n-C16:1) (CDAPPA161), EC 3.6.1.26
   CDP-1,2-dihexadec-9-enoylglycerol + H2O → 2 H+ + 1,2-dihexadec-9-enoyl-sn-glycerol 3-phosphate + CMP C9H12N3O8P  (cytosol)

25. Phosphatidylglycerol synthase (n-C16:1) (PGSA161), EC 2.7.8.5
   CDP-1,2-dihexadec-9-enoylglycerol + Glycerol 3-phosphate → H+ + Phosphatidylglycerophosphate (dihexadec-9-enoyl, n-C16:1) + CMP C9H12N3O8P  (cytosol)

26. Phosphatidylglycerol phosphate phosphatase (n-C16:1) (PGPP161), EC 3.1.3.27
   H2O + Phosphatidylglycerophosphate (dihexadec-9-enoyl, n-C16:1) → Phosphate + Phosphatidylglycerol (dihexadec-9-enoyl, n-C16:1)  (cytosol)

27. Cyclopropane fatty acid synthase (Phosphatidylglycerol, n-C16:0) (CFAS160G), EC 2.1.1.79
   2 S-Adenosyl-L-methionine + Phosphatidylglycerol (dihexadec-9-enoyl, n-C16:1) → 2 H+ + Cyclopropane phosphatidylglycerol (dihexadec-9,10-cyclo-anoyl, n-C16:0 cyclo) + 2 S-Adenosyl-L-homocysteine  (cytosol)

28. Lysophospholipase L2 (acyltransferase, 2-acyl-glycerophosphoethanolamine, n-C16:1) (LPLIPAL2ATE161)
   2-Acyl-sn-glycero-3-phosphoethanolamine (n-C16:1) + Phosphatidylglycerol (dihexadec-9-enoyl, n-C16:1) → Sn-Glycero-3-phosphoethanolamine + Acyl phosphatidylglycerol (n-C16:1)  (cytosol)

29. Glycerophosphodiester phosphodiesterase (Glycerophosphoethanolamine) (GPDDA2), EC 3.1.4.2, 3.1.4.46
   Sn-Glycero-3-phosphoethanolamine + H2O → H+ + Glycerol 3-phosphate + Ethanolamine  (cytosol)

30. Glycerol-3-phosphate acyltransferase (C18:0) (G3PAT180), EC 2.3.1.15
   Glycerol 3-phosphate + Octadecanoyl-ACP (n-C18:0ACP) → 1-octadecanoyl-sn-glycerol 3-phosphate + ACP  (cytosol)

31. 1-octadecanoyl-sn-glycerol 3-phosphate O-acyltransferase (n-C18:0) (AGPAT180), EC 2.3.1.51
   1-octadecanoyl-sn-glycerol 3-phosphate + Octadecanoyl-ACP (n-C18:0ACP) → ACP + 1,2-dioctadecanoyl-sn-glycerol 3-phosphate  (cytosol)

32. Phosphatidylglycerol synthase (n-C14:1) (PGSA141)
   CDP-1,2-ditetradec-7-enoylglycerol + Glycerol 3-phosphate → Phosphatidylglycerophosphate (ditetradec-7-enoyl, n-C14:1) + H+ + CMP C9H12N3O8P  (cytosol)

33. Phosphatidylglycerol phosphate phosphatase (n-C14:1) (PGPP141)
   H2O + Phosphatidylglycerophosphate (ditetradec-7-enoyl, n-C14:1) → Phosphate + Phosphatidylglycerol (ditetradec-7-enoyl, n-C14:1)  (cytosol)

34. Lysophospholipase L2 (acyltransferase, 2-acyl-glycerophosphoglycerol, n-C14:1) (LPLIPAL2ATG141)
   2-Acyl-sn-glycero-3-phosphoglycerol (n-C14:1) + Phosphatidylglycerol (ditetradec-7-enoyl, n-C14:1) → Glycerophosphoglycerol + Acyl phosphatidylglycerol (n-C14:1)  (cytosol)

35. Phosphatidylglycerol synthase (n-C18:0) (PGSA180), EC 2.7.8.5
   CDP-1,2-dioctadecanoylglycerol + Glycerol 3-phosphate → Phosphatidylglycerophosphate (dioctadecanoyl, n-C18:0) + H+ + CMP C9H12N3O8P  (cytosol)

36. Phosphatidylserine syntase (n-C16:1) (PSSA161), EC 2.7.8.8
   CDP-1,2-dihexadec-9-enoylglycerol + ser-L → H+ + Phosphatidylserine (dihexadec-9-enoyl, n-C16:1) + CMP C9H12N3O8P  (cytosol)

37. Phosphatidylserine decarboxylase (n-C16:1) (PSD161), EC 4.1.1.65
   H+ + Phosphatidylserine (dihexadec-9-enoyl, n-C16:1) → CO2 + Phosphatidylethanolamine (dihexadec-9enoyl, n-C16:1)  (cytosol)

38. Glycerophosphodiester phosphodiesterase (Glycerophosphoserine) (GPDDA3pp), EC 3.1.4.46
   Glycerophosphoserine + H2O → Glycerol 3-phosphate + ser-L + H+  (periplasm)

39. Glycerophosphodiester phosphodiesterase (Glycerophosphoinositol) (GPDDA5), EC 3.1.4.44
   Sn-Glycero-3-phospho-1-inositol + H2O → H+ + Myo-Inositol + Glycerol 3-phosphate  (cytosol)

40. Lysophospholipase L1 (2-acylglycerophosphotidate, n-C14:1) (periplasm) (LPLIPAL1A141pp), EC 3.1.1.5
   1-tetradec-7-enoyl-sn-glycerol 3-phosphate + H2O → Glycerol 3-phosphate + Tetradecenoate (n-C14:1) + H+  (periplasm)

41. Lysophospholipase L1 (2-acylglycerophosphotidate, n-C16:0) (periplasm) (LPLIPAL1A160pp), EC 3.1.1.5
   1-hexadecanoyl-sn-glycerol 3-phosphate + H2O → Hexadecanoate (n-C16:0) + Glycerol 3-phosphate + H+  (periplasm)

42. Lysophospholipase L1 (2-acylglycerophosphotidate, n-C16:1) (periplasm) (LPLIPAL1A161pp)
   1-hexadec-9-enoyl-sn-glycerol 3-phosphate + H2O → Glycerol 3-phosphate + Hexadecenoate (n-C16:1) + H+  (periplasm)

43. Lysophospholipase L1 (2-acylglycerophosphotidate, n-C18:0) (periplasm) (LPLIPAL1A180pp), EC 3.1.1.5
   1-octadecanoyl-sn-glycerol 3-phosphate + H2O → Glycerol 3-phosphate + Octadecanoate (n-C18:0) + H+  (periplasm)

44. Lysophospholipase L1 (2-acylglycerophosphoethanolamine, n-C12:0) (periplasm) (LPLIPAL1E120pp)
   1-Acyl-sn-glycero-3-phosphoethanolamine (n-C12:0) + H2O → Dodecanoate (n-C12:0) + H+ + Sn-Glycero-3-phosphoethanolamine  (periplasm)

45. Glycerophosphodiester phosphodiesterase (Glycerophosphoethanolamine) (GPDDA2pp), EC 3.1.4.2, 3.1.4.46
   Sn-Glycero-3-phosphoethanolamine + H2O → Ethanolamine + Glycerol 3-phosphate + H+  (periplasm)

46. Lysophospholipase L1 (2-acylglycerophosphoethanolamine, n-C14:1) (periplasm) (LPLIPAL1E141pp)
   1-Acyl-sn-glycero-3-phosphoethanolamine (n-C14:1) + H2O → Tetradecenoate (n-C14:1) + H+ + Sn-Glycero-3-phosphoethanolamine  (periplasm)

47. Lysophospholipase L1 (2-acylglycerophosphoethanolamine, n-C16:1) (periplasm) (LPLIPAL1E161pp)
   1-Acyl-sn-glycero-3-phosphoethanolamine (n-C16:1) + H2O → Hexadecenoate (n-C16:1) + H+ + Sn-Glycero-3-phosphoethanolamine  (periplasm)

48. Lysophospholipase L1 (2-acylglycerophosphoethanolamine, n-C18:0) (periplasm) (LPLIPAL1E180pp)
   1-Acyl-sn-glycero-3-phosphoethanolamine (n-C18:0) + H2O → Octadecanoate (n-C18:0) + H+ + Sn-Glycero-3-phosphoethanolamine  (periplasm)

49. Lysophospholipase L1 (2-acylglycerophosphoglycerol, n-C16:0) (periplasm) (LPLIPAL1G160pp)
   1-Acyl-sn-glycero-3-phosphoglycerol (n-C16:0) + H2O → Hexadecanoate (n-C16:0) + H+ + Glycerophosphoglycerol  (periplasm)

50. Glycerophosphodiester phosphodiesterase (Glycerophosphoglycerol) (GPDDA4pp), EC 3.1.4.46
   Glycerophosphoglycerol + H2O → Glycerol 3-phosphate + Glycerol + H+  (periplasm)

51. Cardiolipin synthase (periplasmic, n-C12:0) (CLPNS120pp)
   2 Phosphatidylglycerol (didodecanoyl, n-C12:0) ⇌ Glycerol + Cardiolipin (tetradodecanoyl, n-C12:0)  (periplasm)

52. Cardiolipin hydrolase (periplasm, n-C12:0) (CLPNH120pp)
   Cardiolipin (tetradodecanoyl, n-C12:0) + H2O → Phosphatidylglycerol (didodecanoyl, n-C12:0) + 1,2-didodecanoyl-sn-glycerol 3-phosphate + H+  (periplasm)

53. Phosphatidate phosphatase (periplasmic, n-C12:0) (PAPA120pp)
   H2O + 1,2-didodecanoyl-sn-glycerol 3-phosphate → 1,2-Diacyl-sn-glycerol (didodecanoyl, n-C12:0) + Phosphate  (periplasm)

54. Phospholipase A1 (phosphatidate, n-C12:0) (periplasm) (PLIPA1A120pp), EC 3.1.1.32
   H2O + 1,2-didodecanoyl-sn-glycerol 3-phosphate → Dodecanoate (n-C12:0) + 2-dodecanoyl-sn-glycerol 3-phosphate  (periplasm)

55. Phospholipase A1 (phosphatidylglycerol, n-C12:0) (periplasm) (PLIPA1G120pp)
   H2O + Phosphatidylglycerol (didodecanoyl, n-C12:0) → Dodecanoate (n-C12:0) + H+ + 2-Acyl-sn-glycero-3-phosphoglycerol (n-C12:0)  (periplasm)

56. Phospholipase A2 (phosphatidylglycerol, n-C12:0) (periplasm) (PLIPA2G120pp)
   H2O + Phosphatidylglycerol (didodecanoyl, n-C12:0) → 1-Acyl-sn-glycero-3-phosphoglycerol (n-C12:0) + Dodecanoate (n-C12:0) + H+  (periplasm)

57. Lysophospholipase L1 (2-acylglycerophosphoglycerol, n-C12:0) (periplasm) (LPLIPAL1G120pp)
   1-Acyl-sn-glycero-3-phosphoglycerol (n-C12:0) + H2O → Dodecanoate (n-C12:0) + H+ + Glycerophosphoglycerol  (periplasm)

58. Cardiolipin synthase (periplasmic, n-C14:0) (CLPNS140pp)
   2 Phosphatidylglycerol (ditetradecanoyl, n-C14:0) ⇌ Glycerol + Cardiolipin (tetratetradecanoyl, n-C14:0)  (periplasm)

59. Cardiolipin hydrolase (periplasm, n-C14:0) (CLPNH140pp)
   Cardiolipin (tetratetradecanoyl, n-C14:0) + H2O → Phosphatidylglycerol (ditetradecanoyl, n-C14:0) + 1,2-ditetradecanoyl-sn-glycerol 3-phosphate + H+  (periplasm)

60. Phosphatidate phosphatase (periplasmic, n-C14:0) (PAPA140pp)
   H2O + 1,2-ditetradecanoyl-sn-glycerol 3-phosphate → 1,2-Diacyl-sn-glycerol (ditetradecanoyl, n-C14:0) + Phosphate  (periplasm)

61. Phospholipase A1 (phosphatidylglycerol, n-C14:0) (periplasm) (PLIPA1G140pp)
   H2O + Phosphatidylglycerol (ditetradecanoyl, n-C14:0) → 2-Acyl-sn-glycero-3-phosphoglycerol (n-C14:0) + Tetradecanoate (n-C14:0) + H+  (periplasm)

62. Phospholipase A2 (phosphatidylglycerol, n-C14:0) (periplasm) (PLIPA2G140pp)
   H2O + Phosphatidylglycerol (ditetradecanoyl, n-C14:0) → Tetradecanoate (n-C14:0) + H+ + 1-Acyl-sn-glycero-3-phosphoglycerol (n-C14:0)  (periplasm)

63. Cardiolipin synthase (periplasmic, n-C14:1) (CLPNS141pp)
   2 Phosphatidylglycerol (ditetradec-7-enoyl, n-C14:1) ⇌ Cardiolipin (tetratetradec-7-enoyl, n-C14:1) + Glycerol  (periplasm)

64. Cardiolipin hydrolase (periplasm, n-C14:1) (CLPNH141pp)
   Cardiolipin (tetratetradec-7-enoyl, n-C14:1) + H2O → Phosphatidylglycerol (ditetradec-7-enoyl, n-C14:1) + 1,2-ditetradec-7-enoyl-sn-glycerol 3-phosphate + H+  (periplasm)

65. Phospholipase A1 (phosphatidate, n-C14:1) (periplasm) (PLIPA1A141pp), EC 3.1.1.32
   H2O + 1,2-ditetradec-7-enoyl-sn-glycerol 3-phosphate → 2-tetradec-7-enoyl-sn-glycerol 3-phosphate + Tetradecenoate (n-C14:1)  (periplasm)

66. Phospholipase A1 (phosphatidylglycerol, n-C14:1) (periplasm) (PLIPA1G141pp)
   H2O + Phosphatidylglycerol (ditetradec-7-enoyl, n-C14:1) → 2-Acyl-sn-glycero-3-phosphoglycerol (n-C14:1) + Tetradecenoate (n-C14:1) + H+  (periplasm)

67. Phospholipase A2 (phosphatidylglycerol, n-C14:1) (periplasm) (PLIPA2G141pp)
   H2O + Phosphatidylglycerol (ditetradec-7-enoyl, n-C14:1) → 1-Acyl-sn-glycero-3-phosphoglycerol (n-C14:1) + Tetradecenoate (n-C14:1) + H+  (periplasm)

68. Lysophospholipase L1 (2-acylglycerophosphoglycerol, n-C14:1) (periplasm) (LPLIPAL1G141pp)
   1-Acyl-sn-glycero-3-phosphoglycerol (n-C14:1) + H2O → Tetradecenoate (n-C14:1) + H+ + Glycerophosphoglycerol  (periplasm)

69. Cardiolipin synthase (periplasmic, n-C16:0) (CLPNS160pp)
   2 Phosphatidylglycerol (dihexadecanoyl, n-C16:0) ⇌ Cardiolipin (tetrahexadecanoyl, n-C16:0) + Glycerol  (periplasm)

70. Cardiolipin synthase (periplasmic, n-C18:0) (CLPNS180pp)
   2 Phosphatidylglycerol (dioctadecanoyl, n-C18:0) ⇌ Glycerol + Cardiolipin (tetraoctadecanoyl, n-C18:0)  (periplasm)

71. Cardiolipin hydrolase (periplasm, n-C18:0) (CLPNH180pp)
   Cardiolipin (tetraoctadecanoyl, n-C18:0) + H2O → Phosphatidylglycerol (dioctadecanoyl, n-C18:0) + 1,2-dioctadecanoyl-sn-glycerol 3-phosphate + H+  (periplasm)

72. Phospholipase A1 (phosphatidate, n-C18:0) (periplasm) (PLIPA1A180pp), EC 3.1.1.32
   H2O + 1,2-dioctadecanoyl-sn-glycerol 3-phosphate → 2-octadecanoyl-sn-glycerol 3-phosphate + Octadecanoate (n-C18:0)  (periplasm)

73. Phospholipase A1 (phosphatidylglycerol, n-C18:0) (periplasm) (PLIPA1G180pp)
   H2O + Phosphatidylglycerol (dioctadecanoyl, n-C18:0) → 2-Acyl-sn-glycero-3-phosphoglycerol (n-C18:0) + Octadecanoate (n-C18:0) + H+  (periplasm)

74. Cardiolipin synthase (periplasmic, n-C18:1) (CLPNS181pp)
   2 Phosphatidylglycerol (dioctadec-11-enoyl, n-C18:1) ⇌ Glycerol + Cardiolipin (tetraoctadec-11-enoyl, n-C18:1)  (periplasm)

75. Cardiolipin hydrolase (periplasm, n-C18:1) (CLPNH181pp)
   Cardiolipin (tetraoctadec-11-enoyl, n-C18:1) + H2O → Phosphatidylglycerol (dioctadec-11-enoyl, n-C18:1) + 1,2-dioctadec-11-enoyl-sn-glycerol 3-phosphate + H+  (periplasm)

76. Phosphatidate phosphatase (periplasmic, n-C18:1) (PAPA181pp)
   H2O + 1,2-dioctadec-11-enoyl-sn-glycerol 3-phosphate → Phosphate + 1,2-Diacyl-sn-glycerol (dioctadec-11-enoyl, n-C18:1)  (periplasm)

77. Phospholipase A2 (phosphatidate, n-C18:1) (periplasm) (PLIPA2A181pp)
   H2O + 1,2-dioctadec-11-enoyl-sn-glycerol 3-phosphate → Octadecenoate (n-C18:1) + 1-octadec-11-enoyl-sn-glycerol 3-phosphate + H+  (periplasm)

78. Phospholipase A1 (phosphatidylglycerol, n-C18:1) (periplasm) (PLIPA1G181pp)
   H2O + Phosphatidylglycerol (dioctadec-11-enoyl, n-C18:1) → Octadecenoate (n-C18:1) + H+ + 2-Acyl-sn-glycero-3-phosphoglycerol (n-C18:1)  (periplasm)

79. Lysophospholipase L1 (2-acylglycerophosphoglycerol, n-C18:0) (periplasm) (LPLIPAL1G180pp)
   1-Acyl-sn-glycero-3-phosphoglycerol (n-C18:0) + H2O → Octadecanoate (n-C18:0) + H+ + Glycerophosphoglycerol  (periplasm)

80. Lysophospholipase L1 (2-acylglycerophosphoglycerol, n-C18:1) (periplasm) (LPLIPAL1G181pp)
   1-Acyl-sn-glycero-3-phosphoglycerol (n-C18:1) + H2O → Octadecenoate (n-C18:1) + H+ + Glycerophosphoglycerol  (periplasm)

81. Lysophospholipase L2 (2-acylglycerophosphotidate, n-C12:0) (LPLIPAL2A120), EC 3.1.1.5
   2-dodecanoyl-sn-glycerol 3-phosphate + H2O → Dodecanoate (n-C12:0) + 2 H+ + Glycerol 3-phosphate  (cytosol)

82. 2-acyl-glycerophospho-ethanolamine acyltransferase (n-C12:0) (2AGPEAT120)
   2-Acyl-sn-glycero-3-phosphoethanolamine (n-C12:0) + ATP C10H12N5O13P3 + Dodecanoate (n-C12:0) → Diphosphate + AMP C10H12N5O7P + Phosphatidylethanolamine (didodecanoyl, n-C12:0)  (cytosol)

83. Lysophospholipase L2 (2-acylglycerophosphotidate, n-C16:0) (LPLIPAL2A160), EC 3.1.1.5
   2-hexadecanoyl-sn-glycerol 3-phosphate + H2O → 2 H+ + Hexadecanoate (n-C16:0) + Glycerol 3-phosphate  (cytosol)

84. 2-acyl-glycerophospho-ethanolamine acyltransferase (n-C16:0) (2AGPEAT160), EC 2.3.1.40
   2-Acyl-sn-glycero-3-phosphoethanolamine (n-C16:0) + ATP C10H12N5O13P3 + Hexadecanoate (n-C16:0) → Phosphatidylethanolamine (dihexadecanoyl, n-C16:0) + Diphosphate + AMP C10H12N5O7P  (cytosol)

85. 2-acyl-glycerophospho-glycerol acyltransferase (n-C16:0) (2AGPGAT160)
   2-Acyl-sn-glycero-3-phosphoglycerol (n-C16:0) + ATP C10H12N5O13P3 + Hexadecanoate (n-C16:0) → Phosphatidylglycerol (dihexadecanoyl, n-C16:0) + Diphosphate + AMP C10H12N5O7P  (cytosol)

86. Lysophospholipase L2 (acyltransferase, 2-acyl-glycerophosphoethanolamine, n-C16:0) (LPLIPAL2ATE160)
   2-Acyl-sn-glycero-3-phosphoethanolamine (n-C16:0) + Phosphatidylglycerol (dihexadecanoyl, n-C16:0) → Sn-Glycero-3-phosphoethanolamine + Acyl phosphatidylglycerol (n-C16:0)  (cytosol)

87. Lysophospholipase L2 (acyltransferase, 2-acyl-glycerophosphoglycerol, n-C16:0) (LPLIPAL2ATG160)
   2-Acyl-sn-glycero-3-phosphoglycerol (n-C16:0) + Phosphatidylglycerol (dihexadecanoyl, n-C16:0) → Glycerophosphoglycerol + Acyl phosphatidylglycerol (n-C16:0)  (cytosol)

88. Lysophospholipase L2 (2-acylglycerophosphotidate, n-C16:1) (LPLIPAL2A161)
   2-hexadec-9-enoyl-sn-glycerol 3-phosphate + H2O → 2 H+ + Hexadecenoate (n-C16:1) + Glycerol 3-phosphate  (cytosol)

89. 2-acyl-glycerophospho-ethanolamine acyltransferase (n-C16:1) (2AGPEAT161)
   2-Acyl-sn-glycero-3-phosphoethanolamine (n-C16:1) + ATP C10H12N5O13P3 + Hexadecenoate (n-C16:1) → Phosphatidylethanolamine (dihexadec-9enoyl, n-C16:1) + Diphosphate + AMP C10H12N5O7P  (cytosol)

90. Lysophospholipase L2 (2-acylglycerophosphotidate, n-C18:0) (LPLIPAL2A180), EC 3.1.1.5
   2-octadecanoyl-sn-glycerol 3-phosphate + H2O → 2 H+ + Octadecanoate (n-C18:0) + Glycerol 3-phosphate  (cytosol)

91. 2-acyl-glycerophospho-ethanolamine acyltransferase (n-C18:0) (2AGPEAT180), EC 2.3.1.40
   2-Acyl-sn-glycero-3-phosphoethanolamine (n-C18:0) + ATP C10H12N5O13P3 + Octadecanoate (n-C18:0) → Phosphatidylethanolamine (dioctadecanoyl, n-C18:0) + Diphosphate + AMP C10H12N5O7P  (cytosol)

92. 2-acyl-glycerophospho-glycerol acyltransferase (n-C18:0) (2AGPGAT180)
   2-Acyl-sn-glycero-3-phosphoglycerol (n-C18:0) + ATP C10H12N5O13P3 + Octadecanoate (n-C18:0) → Phosphatidylglycerol (dioctadecanoyl, n-C18:0) + Diphosphate + AMP C10H12N5O7P  (cytosol)

93. Lysophospholipase L2 (acyltransferase, 2-acyl-glycerophosphoethanolamine, n-C18:0) (LPLIPAL2ATE180)
   2-Acyl-sn-glycero-3-phosphoethanolamine (n-C18:0) + Phosphatidylglycerol (dioctadecanoyl, n-C18:0) → Sn-Glycero-3-phosphoethanolamine + Acyl phosphatidylglycerol (n-C18:0)  (cytosol)

94. Lysophospholipase L2 (acyltransferase, 2-acyl-glycerophosphoglycerol, n-C18:0) (LPLIPAL2ATG180)
   2-Acyl-sn-glycero-3-phosphoglycerol (n-C18:0) + Phosphatidylglycerol (dioctadecanoyl, n-C18:0) → Glycerophosphoglycerol + Acyl phosphatidylglycerol (n-C18:0)  (cytosol)

95. Lysophospholipase L2 (2-acylglycerophosphotidate, n-C18:1) (LPLIPAL2A181)
   2-octadec-11-enoyl-sn-glycerol 3-phosphate + H2O → 2 H+ + Octadecenoate (n-C18:1) + Glycerol 3-phosphate  (cytosol)

96. 2-acyl-glycerophospho-ethanolamine acyltransferase (n-C18:1) (2AGPEAT181)
   2-Acyl-sn-glycero-3-phosphoethanolamine (n-C18:1) + ATP C10H12N5O13P3 + Octadecenoate (n-C18:1) → Phosphatidylethanolamine (dioctadec-11-enoyl, n-C18:1) + Diphosphate + AMP C10H12N5O7P  (cytosol)

97. Cyclopropane fatty acid synthase (Phosphatidylethanolamine, n-C18:0) (CFAS180E), EC 2.1.1.79
   2 S-Adenosyl-L-methionine + Phosphatidylethanolamine (dioctadec-11-enoyl, n-C18:1) → Cyclopropane phosphatidylethanolamine (dioctadec-11,12-cyclo-anoyl, n-C18:0 cyclo) + 2 H+ + 2 S-Adenosyl-L-homocysteine  (cytosol)

98. 2-acyl-glycerophospho-glycerol acyltransferase (n-C18:1) (2AGPGAT181)
   2-Acyl-sn-glycero-3-phosphoglycerol (n-C18:1) + ATP C10H12N5O13P3 + Octadecenoate (n-C18:1) → Diphosphate + Phosphatidylglycerol (dioctadec-11-enoyl, n-C18:1) + AMP C10H12N5O7P  (cytosol)

99. Cyclopropane fatty acid synthase (Phosphatidylglycerol, n-C18:0) (CFAS180G), EC 2.1.1.79
   2 S-Adenosyl-L-methionine + Phosphatidylglycerol (dioctadec-11-enoyl, n-C18:1) → 2 H+ + Cyclopropane phosphatidylglycerol (dioctadec-11,12-cyclo-anoyl, n-C18:0 cyclo) + 2 S-Adenosyl-L-homocysteine  (cytosol)

100. Lysophospholipase L2 (acyltransferase, 2-acyl-glycerophosphoglycerol, n-C18:1) (LPLIPAL2ATG181)
   2-Acyl-sn-glycero-3-phosphoglycerol (n-C18:1) + Phosphatidylglycerol (dioctadec-11-enoyl, n-C18:1) → Glycerophosphoglycerol + Acyl phosphatidylglycerol (n-C18:1)  (cytosol)

101. Lysophospholipase L2 (2-acylglycerophosphoethanolamine, n-C14:0) (LPLIPAL2E140)
   2-Acyl-sn-glycero-3-phosphoethanolamine (n-C14:0) + H2O → Sn-Glycero-3-phosphoethanolamine + H+ + Tetradecanoate (n-C14:0)  (cytosol)

102. 2-acyl-glycerophospho-ethanolamine acyltransferase (n-C14:0) (2AGPEAT140)
   2-Acyl-sn-glycero-3-phosphoethanolamine (n-C14:0) + ATP C10H12N5O13P3 + Tetradecanoate (n-C14:0) → Phosphatidylethanolamine (ditetradecanoyl, n-C14:0) + Diphosphate + AMP C10H12N5O7P  (cytosol)

103. 2-acyl-glycerophospho-glycerol acyltransferase (n-C14:0) (2AGPGAT140)
   2-Acyl-sn-glycero-3-phosphoglycerol (n-C14:0) + ATP C10H12N5O13P3 + Tetradecanoate (n-C14:0) → Diphosphate + AMP C10H12N5O7P + Phosphatidylglycerol (ditetradecanoyl, n-C14:0)  (cytosol)

104. Lysophospholipase L2 (acyltransferase, 2-acyl-glycerophosphoethanolamine, n-C14:0) (LPLIPAL2ATE140)
   2-Acyl-sn-glycero-3-phosphoethanolamine (n-C14:0) + Phosphatidylglycerol (ditetradecanoyl, n-C14:0) → Sn-Glycero-3-phosphoethanolamine + Acyl phosphatidylglycerol (n-C14:0)  (cytosol)

105. Lysophospholipase L2 (2-acylglycerophosphoethanolamine, n-C14:1) (LPLIPAL2E141)
   2-Acyl-sn-glycero-3-phosphoethanolamine (n-C14:1) + H2O → Sn-Glycero-3-phosphoethanolamine + H+ + Tetradecenoate (n-C14:1)  (cytosol)

106. Lysophospholipase L2 (2-acylglycerophosphoethanolamine, n-C16:0) (LPLIPAL2E160), EC 3.1.1.5
   2-Acyl-sn-glycero-3-phosphoethanolamine (n-C16:0) + H2O → Sn-Glycero-3-phosphoethanolamine + H+ + Hexadecanoate (n-C16:0)  (cytosol)

107. Lysophospholipase L2 (2-acylglycerophosphoethanolamine, n-C18:0) (LPLIPAL2E180), EC 3.1.1.5
   2-Acyl-sn-glycero-3-phosphoethanolamine (n-C18:0) + H2O → Sn-Glycero-3-phosphoethanolamine + H+ + Octadecanoate (n-C18:0)  (cytosol)

108. Lysophospholipase L2 (2-acylglycerophosphoethanolamine, n-C18:1) (LPLIPAL2E181)
   2-Acyl-sn-glycero-3-phosphoethanolamine (n-C18:1) + H2O → Sn-Glycero-3-phosphoethanolamine + H+ + Octadecenoate (n-C18:1)  (cytosol)

109. Lysophospholipase L2 (2-acylglycerophosphoglycerol, n-C12:0) (LPLIPAL2G120)
   2-Acyl-sn-glycero-3-phosphoglycerol (n-C12:0) + H2O → Dodecanoate (n-C12:0) + H+ + Glycerophosphoglycerol  (cytosol)

110. Lysophospholipase L2 (2-acylglycerophosphoglycerol, n-C14:0) (LPLIPAL2G140)
   2-Acyl-sn-glycero-3-phosphoglycerol (n-C14:0) + H2O → H+ + Glycerophosphoglycerol + Tetradecanoate (n-C14:0)  (cytosol)

111. Lysophospholipase L2 (2-acylglycerophosphoglycerol, n-C16:0) (LPLIPAL2G160)
   2-Acyl-sn-glycero-3-phosphoglycerol (n-C16:0) + H2O → H+ + Glycerophosphoglycerol + Hexadecanoate (n-C16:0)  (cytosol)

112. Lysophospholipase L2 (2-acylglycerophosphoglycerol, n-C18:0) (LPLIPAL2G180)
   2-Acyl-sn-glycero-3-phosphoglycerol (n-C18:0) + H2O → H+ + Octadecanoate (n-C18:0) + Glycerophosphoglycerol  (cytosol)

113. Phosphatidate phosphatase (periplasmic, n-C16:0) (PAPA160pp), EC 3.1.3.4
   H2O + 1,2-dihexadecanoyl-sn-glycerol 3-phosphate → Phosphate + 1,2-Diacyl-sn-glycerol (dihexadecanoyl, n-C16:0)  (periplasm)

114. Phosphatidate phosphatase (periplasmic, n-C16:1) (PAPA161pp)
   H2O + 1,2-dihexadec-9-enoyl-sn-glycerol 3-phosphate → Phosphate + 1,2-Diacyl-sn-glycerol (dihexadec-9-enoyl, n-C16:1)  (periplasm)

115. Phosphatidylglycerol phosphate phosphatase (periplasm, n-C14:0) (PGPP120pp), EC 3.1.3.27
   H2O + Phosphatidylglycerophosphate (didodecanoyl, n-C12:0) → Phosphatidylglycerol (didodecanoyl, n-C12:0) + Phosphate  (periplasm)

116. Phosphatidylglycerol phosphate phosphatase (periplasm, n-C14:0) (PGPP140pp)
   H2O + Phosphatidylglycerophosphate (ditetradecanoyl, n-C14:0) → Phosphatidylglycerol (ditetradecanoyl, n-C14:0) + Phosphate  (periplasm)

117. Phosphatidylglycerol phosphate phosphatase (periplasm, n-C14:1) (PGPP141pp)
   H2O + Phosphatidylglycerophosphate (ditetradec-7-enoyl, n-C14:1) → Phosphatidylglycerol (ditetradec-7-enoyl, n-C14:1) + Phosphate  (periplasm)

118. Phosphatidylglycerol phosphate phosphatase (periplasm, n-C16:0) (PGPP160pp), EC 3.1.3.27
   H2O + Phosphatidylglycerophosphate (dihexadecanoyl, n-C16:0) → Phosphate + Phosphatidylglycerol (dihexadecanoyl, n-C16:0)  (periplasm)

119. Apolipoprotein N-acyltransferase (phosphatidylglycerol, periplasm) (ALPATG160pp)
   Applipoprotein + Phosphatidylglycerol (dihexadecanoyl, n-C16:0) → Lipoprotein + 2-Acyl-sn-glycero-3-phosphoglycerol (n-C16:0)  (periplasm)

120. Phospholipase A1 (phosphatidylglycerol, n-C16:0) (periplasm) (PLIPA1G160pp)
   H2O + Phosphatidylglycerol (dihexadecanoyl, n-C16:0) → Hexadecanoate (n-C16:0) + 2-Acyl-sn-glycero-3-phosphoglycerol (n-C16:0) + H+  (periplasm)

121. Phosphatidylglycerol phosphate phosphatase (periplasm, n-C16:1) (PGPP161pp), EC 3.1.3.27
   H2O + Phosphatidylglycerophosphate (dihexadec-9-enoyl, n-C16:1) → Phosphatidylglycerol (dihexadec-9-enoyl, n-C16:1) + Phosphate  (periplasm)

122. Phospholipase A2 (phosphatidylglycerol, n-C16:1) (periplasm) (PLIPA2G161pp)
   H2O + Phosphatidylglycerol (dihexadec-9-enoyl, n-C16:1) → 1-Acyl-sn-glycero-3-phosphoglycerol (n-C16:1) + Hexadecenoate (n-C16:1) + H+  (periplasm)

123. Lysophospholipase L1 (2-acylglycerophosphoglycerol, n-C16:1) (periplasm) (LPLIPAL1G161pp)
   1-Acyl-sn-glycero-3-phosphoglycerol (n-C16:1) + H2O → Hexadecenoate (n-C16:1) + H+ + Glycerophosphoglycerol  (periplasm)

124. Phosphatidylglycerol phosphate phosphatase (periplasm, n-C18:0) (PGPP180pp), EC 3.1.3.27
   H2O + Phosphatidylglycerophosphate (dioctadecanoyl, n-C18:0) → Phosphate + Phosphatidylglycerol (dioctadecanoyl, n-C18:0)  (periplasm)

125. Phosphatidylglycerol phosphate phosphatase (periplasm, n-C18:1) (PGPP181pp), EC 3.1.3.27
   H2O + Phosphatidylglycerophosphate (dioctadec-11-enoyl, n-C18:1) → Phosphatidylglycerol (dioctadec-11-enoyl, n-C18:1) + Phosphate  (periplasm)

126. Phospholipase A1 (phosphatidate, n-C16:0) (periplasm) (PLIPA1A160pp), EC 3.1.1.32
   H2O + 1,2-dihexadecanoyl-sn-glycerol 3-phosphate → 2-hexadecanoyl-sn-glycerol 3-phosphate + Hexadecanoate (n-C16:0)  (periplasm)

127. Phospholipase A1 (phosphatidylethanolamine, n-C12:0) (periplasm) (PLIPA1E120pp)
   H2O + Phosphatidylethanolamine (didodecanoyl, n-C12:0) → Dodecanoate (n-C12:0) + 2-Acyl-sn-glycero-3-phosphoethanolamine (n-C12:0) + H+  (periplasm)

128. Phospholipase A1 (phosphatidylethanolamine, n-C14:0) (periplasm) (PLIPA1E140pp)
   H2O + Phosphatidylethanolamine (ditetradecanoyl, n-C14:0) → Tetradecanoate (n-C14:0) + 2-Acyl-sn-glycero-3-phosphoethanolamine (n-C14:0) + H+  (periplasm)

129. Phospholipase A1 (phosphatidylethanolamine, n-C14:1) (periplasm) (PLIPA1E141pp)
   H2O + Phosphatidylethanolamine (ditetradec-7-enoyl, n-C14:1) → Tetradecenoate (n-C14:1) + 2-Acyl-sn-glycero-3-phosphoethanolamine (n-C14:1) + H+  (periplasm)

130. Phospholipase A1 (phosphatidylethanolamine, n-C16:1) (periplasm) (PLIPA1E161pp)
   H2O + Phosphatidylethanolamine (dihexadec-9enoyl, n-C16:1) → 2-Acyl-sn-glycero-3-phosphoethanolamine (n-C16:1) + Hexadecenoate (n-C16:1) + H+  (periplasm)

131. Phospholipase A1 (phosphatidylethanolamine, n-C18:0) (periplasm) (PLIPA1E180pp), EC 3.1.1.32
   H2O + Phosphatidylethanolamine (dioctadecanoyl, n-C18:0) → 2-Acyl-sn-glycero-3-phosphoethanolamine (n-C18:0) + Octadecanoate (n-C18:0) + H+  (periplasm)

132. Phospholipase A1 (phosphatidylethanolamine, n-C18:1) (periplasm) (PLIPA1E181pp)
   H2O + Phosphatidylethanolamine (dioctadec-11-enoyl, n-C18:1) → Octadecenoate (n-C18:1) + 2-Acyl-sn-glycero-3-phosphoethanolamine (n-C18:1) + H+  (periplasm)

133. Phospholipase A2 (phosphatidylethanolamine, n-C14:0) (periplasm) (PLIPA2E140pp)
   H2O + Phosphatidylethanolamine (ditetradecanoyl, n-C14:0) → Tetradecanoate (n-C14:0) + 1-Acyl-sn-glycero-3-phosphoethanolamine (n-C14:0) + H+  (periplasm)

134. Phospholipase A2 (phosphatidylethanolamine, n-C16:0) (periplasm) (PLIPA2E160pp)
   H2O + Phosphatidylethanolamine (dihexadecanoyl, n-C16:0) → Hexadecanoate (n-C16:0) + 1-Acyl-sn-glycero-3-phosphoethanolamine (n-C16:0) + H+  (periplasm)

135. Phosphatidylserine decarboxylase (n-C14:0) (PSD140)
   H+ + Phosphatidylserine (ditetradecanoyl, n-C14:0) → CO2 + Phosphatidylethanolamine (ditetradecanoyl, n-C14:0)  (cytosol)

136. Phosphatidylserine syntase (n-C14:1) (PSSA141)
   CDP-1,2-ditetradec-7-enoylglycerol + ser-L → H+ + Phosphatidylserine (ditetradec-7-enoyl, n-C14:1) + CMP C9H12N3O8P  (cytosol)

137. Phosphatidylserine syntase (n-C16:0) (PSSA160), EC 2.7.8.8
   CDP-1,2-dihexadecanoylglycerol + ser-L → Phosphatidylserine (dihexadecanoyl, n-C16:0) + H+ + CMP C9H12N3O8P  (cytosol)

138. Phosphatidylserine decarboxylase (n-C16:0) (PSD160), EC 4.1.1.65
   H+ + Phosphatidylserine (dihexadecanoyl, n-C16:0) → CO2 + Phosphatidylethanolamine (dihexadecanoyl, n-C16:0)  (cytosol)

139. Phosphatidylserine syntase (n-C18:0) (PSSA180), EC 2.7.8.8
   CDP-1,2-dioctadecanoylglycerol + ser-L → H+ + Phosphatidylserine (dioctadecanoyl, n-C18:0) + CMP C9H12N3O8P  (cytosol)

140. Phosphatidylserine decarboxylase (n-C18:0) (PSD180), EC 4.1.1.65
   H+ + Phosphatidylserine (dioctadecanoyl, n-C18:0) → CO2 + Phosphatidylethanolamine (dioctadecanoyl, n-C18:0)  (cytosol)

141. CDP-Diacylglycerol pyrophostatase (n-C14:0) (CDAPPA140), EC 3.6.1.26
   CDP-1,2-ditetradecanoylglycerol + H2O → 1,2-ditetradecanoyl-sn-glycerol 3-phosphate + 2 H+ + CMP C9H12N3O8P  (cytosol)

142. CDP-diacylglycerol synthetase (n-C14:0) (DASYN140), EC 2.7.7.41
   CTP C9H12N3O14P3 + H+ + 1,2-ditetradecanoyl-sn-glycerol 3-phosphate → CDP-1,2-ditetradecanoylglycerol + Diphosphate  (cytosol)

143. Phosphatidate phosphatase (n-C14:0) (PAPA140)
   H2O + 1,2-ditetradecanoyl-sn-glycerol 3-phosphate → 1,2-Diacyl-sn-glycerol (ditetradecanoyl, n-C14:0) + Phosphate  (cytosol)

144. Diacylglycerol kinase (n-C14:0) (DAGK140)
   1,2-Diacyl-sn-glycerol (ditetradecanoyl, n-C14:0) + ATP C10H12N5O13P3 → 1,2-ditetradecanoyl-sn-glycerol 3-phosphate + ADP C10H12N5O10P2 + H+  (cytosol)

145. Diacylglycerol kinase (n-C12:0) (DAGK120)
   1,2-Diacyl-sn-glycerol (didodecanoyl, n-C12:0) + ATP C10H12N5O13P3 → ADP C10H12N5O10P2 + H+ + 1,2-didodecanoyl-sn-glycerol 3-phosphate  (cytosol)

146. CDP-diacylglycerol synthetase (n-C12:0) (DASYN120), EC 2.7.7.41
   CTP C9H12N3O14P3 + H+ + 1,2-didodecanoyl-sn-glycerol 3-phosphate → CDP-1,2-didodecanoylglycerol + Diphosphate  (cytosol)

147. Phosphatidylserine syntase (n-C12:0) (PSSA120), EC 2.7.8.8
   CDP-1,2-didodecanoylglycerol + ser-L → H+ + Phosphatidylserine (didodecanoyl, n-C12:0) + CMP C9H12N3O8P  (cytosol)

148. Phosphatidylserine decarboxylase (n-C12:0) (PSD120), EC 4.1.1.65
   H+ + Phosphatidylserine (didodecanoyl, n-C12:0) → CO2 + Phosphatidylethanolamine (didodecanoyl, n-C12:0)  (cytosol)

149. Phosphatidate phosphatase (n-C12:0) (PAPA120)
   H2O + 1,2-didodecanoyl-sn-glycerol 3-phosphate → 1,2-Diacyl-sn-glycerol (didodecanoyl, n-C12:0) + Phosphate  (cytosol)